One subsystem of Generated by homology with MetaCyc database (JunGeng/Microbiota-D3), a genome-scale metabolic model of Intestinibacter bartlettii DSM 16795: 4 reactions and 4 genes.

- Decanoyl-ACP + oxygen → hydrogen peroxide + O-(S-2E-decenoylpantetheine-4'-phosphoryl)-L-serine residue in the system. decanoate oxidase (EC 1.3.3.6), encoded by NQ514_RS04740.
- O-(S-2E-decenoylpantetheine-4'-phosphoryl)-L-serine residue ⇌ Cis-delta-3-decenoyl-ACPs in the system. trans-2-decenoyl-ACP isomerase;(2E)-dec-2-enoyl-[acp] isomerase;trans-2-decenoyl-[acyl-carrier-protein] isomerase;trans-2-decenoyl-[acyl-carrier protein] isomerase (EC 5.3.3.14), encoded by fabZ or NQ514_RS04740.
- Cis-delta-3-decenoyl-ACPs + Malonyl-acyl-carrierprotein- + H+ → Acyl carrier protein + CO2 + O-[S-3-oxo-(5Z-dodecenoylpantetheine)-4'-phosphoryl]-L-serine residue in the system. (5Z)-3-oxo-dodec-5-enoyl-[acp] synthase;beta-keto-cis-Delta5-dodecenoyl-[acp] synthase (EC 2.3.1.179, 2.3.1.41), encoded by fabF. PMID 11566998.
- NADPH + H+ + O-[S-3-oxo-(5Z-dodecenoylpantetheine)-4'-phosphoryl]-L-serine residue → NADP+ + O-[S-(3R)-hydroxy-(5Z)-dodecenoylpantetheine-4'-phosphoryl]-L-serine residue in the system. 3-oxo-cis-Delta5-dodecenoyl-[acp] reductase (EC 1.1.1.100), encoded by fabG.

Genes: fabZ, NQ514_RS04740, fabF, fabG

Subsystem: (5Z)-dodecenoate biosynthesis II